Carbohydrate Metabolism in an organism or community that the file does not name
Subsystem of MYb535 (Mvgnu/glyclact), a genome-scale metabolic model of an organism or community that the file does not name. It holds 4 reactions and 3 genes.
The model file names no subsystems; reactions are grouped by the subsystem or pathway that their identifiers have in BiGG, VMH, KEGG or MetaCyc, so a group may be only a fragment of its pathway.

1. 6-phospho-beta-galactosidase
   H2O + Lactose-6-phosphate <-> D-Galactose 6-phosphate + Beta-D-Glucose  (cytosol)
   Genes: OHGILKNJ_03228

2. Alpha-D-Glucose 1-epimerase
   D-Glucose <-> Beta-D-Glucose  (cytosol)

3. Acetolactate decarboxylase, EC 4.1.1.5
   (S)-2-Acetolactate + H+ -> R Acetoin + CO2  (cytosol)
   Genes: OHGILKNJ_01764

4. Ribokinase reversible
   ATP + D-Ribose -> ADP + Alpha-D-Ribose 5-phosphate + H+  (cytosol)
   Genes: OHGILKNJ_01715